Butanoate metabolism - Psychrobacter sp. AntiMn-1
KEGG pathway psya00650
Organism: Psychrobacter sp. AntiMn-1 (Prokaryotes > Bacteria > other Gammaproteobacteria > Psychrobacter)
Projected from a reference pathway through KEGG orthologs, so not all of it need apply to this organism.
Class: Metabolism > Carbohydrate metabolism

GABA (gamma-Aminobutyrate) shunt (module M00027, partly present)
1. L-Glutamate => 4-Aminobutanoate. Reaction R00261. No gene is listed for this step.
2. 4-Aminobutanoate <=> Succinate semialdehyde. 4-Aminobutanoate + 2-Oxoglutarate <=> Succinate semialdehyde + L-Glutamate (R01648, EC 2.6.1.19). Catalysed by 4-aminobutyrate aminotransferase / (S)-3-amino-2-methylpropionate transaminase / 5-aminovalerate transaminase: AOT82_779.
3. Succinate semialdehyde => Succinate. Succinate semialdehyde + NAD+ + H2O <=> Succinate + NADH + H+ (R00713, EC 1.2.1.16). Catalysed by succinate-semialdehyde dehydrogenase / glutarate-semialdehyde dehydrogenase: AOT82_1130, AOT82_777, AOT82_780. Alternatively: Succinate semialdehyde + NADP+ + H2O <=> Succinate + NADPH + H+ (R00714, EC 1.2.1.16, 1.2.1.79). Catalysed by succinate-semialdehyde dehydrogenase / glutarate-semialdehyde dehydrogenase: AOT82_1130, AOT82_777, AOT82_780.

Ketone body biosynthesis, acetyl-CoA => acetoacetate/3-hydroxybutyrate/acetone (module M00088, partly present)
1. Acetyl-CoA <=> Acetoacetyl-CoA. 2 Acetyl-CoA <=> CoA + Acetoacetyl-CoA (R00238, EC 2.3.1.9). Catalysed by acetyl-CoA C-acetyltransferase: AOT82_1483, AOT82_133, AOT82_722.
2. Acetoacetyl-CoA + Acetyl-CoA => (S)-3-Hydroxy-3-methylglutaryl-CoA. Reaction R01978. No gene is listed for this step.
3. (S)-3-Hydroxy-3-methylglutaryl-CoA => Acetoacetate + Acetyl-CoA. (S)-3-Hydroxy-3-methylglutaryl-CoA <=> Acetyl-CoA + Acetoacetate (R01360, EC 4.1.3.4). Catalysed by hydroxymethylglutaryl-CoA lyase: AOT82_1409.
4. Acetoacetate <=> (R)-3-Hydroxybutanoate. (R)-3-Hydroxybutanoate + NAD+ <=> Acetoacetate + NADH + H+ (R01361, EC 1.1.1.30). Catalysed by 3-hydroxybutyrate dehydrogenase: AOT82_36.
5. From the product of step 3: Acetoacetate => Acetone. Reaction R01366. No gene is listed for this step.

Further reactions
Acetoacetate <=> Acetoacetyl-CoA. Succinyl-CoA + Acetoacetate <=> Succinate + Acetoacetyl-CoA (R00410, EC 2.8.3.5). Catalysed by 3-oxoacid CoA-transferase subunit A: AOT82_34; 3-oxoacid CoA-transferase subunit B: AOT82_35.
Succinate <=> Fumarate. Quinone + Succinate <=> Hydroquinone + Fumarate (R02164, EC 1.3.5.1). Catalysed by succinate dehydrogenase flavoprotein subunit: AOT82_1686; succinate dehydrogenase iron-sulfur subunit: AOT82_1685; succinate dehydrogenase cytochrome b subunit: AOT82_1688; succinate dehydrogenase membrane anchor subunit: AOT82_1687.
Pyruvate => (S)-2-Acetolactate. (S)-2-Acetolactate + CO2 <=> 2 Pyruvate (R00226, EC 2.2.1.6). Catalysed by acetolactate synthase I/II/III large subunit: AOT82_2487; acetolactate synthase I/III small subunit: AOT82_2488.
Diacetyl => (S)-Acetoin. Diacetyl + NADH + H+ <=> (S)-Acetoin + NAD+ (R09078, EC 1.1.1.304). Catalysed by meso-butanediol dehydrogenase / (S,S)-butanediol dehydrogenase / diacetyl reductase: AOT82_1902.
(S)-Acetoin <=> (S,S)-Butane-2,3-diol. (S,S)-Butane-2,3-diol + NAD+ <=> (S)-Acetoin + NADH + H+ (R03707, EC 1.1.1.76). Catalysed by meso-butanediol dehydrogenase / (S,S)-butanediol dehydrogenase / diacetyl reductase: AOT82_1902.
Crotonoyl-CoA <=> (S)-3-Hydroxybutanoyl-CoA. (S)-3-Hydroxybutanoyl-CoA <=> Crotonoyl-CoA + H2O (R03026, EC 4.2.1.17). Catalysed by enoyl-CoA hydratase: AOT82_348; 3-hydroxyacyl-CoA dehydrogenase / enoyl-CoA hydratase / 3-hydroxybutyryl-CoA epimerase: AOT82_721; 3-hydroxyacyl-CoA dehydrogenase / enoyl-CoA hydratase / 3-hydroxybutyryl-CoA epimerase / enoyl-CoA isomerase: AOT82_2140.
(S)-3-Hydroxybutanoyl-CoA <=> Acetoacetyl-CoA. (S)-3-Hydroxybutanoyl-CoA + NAD+ <=> Acetoacetyl-CoA + NADH + H+ (R01975, EC 1.1.1.35). Catalysed by 3-hydroxyacyl-CoA dehydrogenase / enoyl-CoA hydratase / 3-hydroxybutyryl-CoA epimerase: AOT82_721; 3-hydroxyacyl-CoA dehydrogenase / enoyl-CoA hydratase / 3-hydroxybutyryl-CoA epimerase / enoyl-CoA isomerase: AOT82_2140.
(S)-3-Hydroxybutanoyl-CoA <=> Acetoacetyl-CoA. (S)-3-Hydroxybutanoyl-CoA + NADP+ <=> Acetoacetyl-CoA + NADPH + H+ (R01976, EC 1.1.1.157). Catalysed by 3-hydroxybutyryl-CoA dehydrogenase: AOT82_349.
(S)-3-Hydroxybutanoyl-CoA <=> (R)-3-Hydroxybutanoyl-CoA (R03276, EC 5.1.2.3). Catalysed by 3-hydroxyacyl-CoA dehydrogenase / enoyl-CoA hydratase / 3-hydroxybutyryl-CoA epimerase: AOT82_721; 3-hydroxyacyl-CoA dehydrogenase / enoyl-CoA hydratase / 3-hydroxybutyryl-CoA epimerase / enoyl-CoA isomerase: AOT82_2140.
meso-2,3-Butanediol <=> (R)-Acetoin. meso-2,3-Butanediol + NAD+ <=> (R)-Acetoin + NADH + H+ (R10505, EC 1.1.1.-). Catalysed by meso-butanediol dehydrogenase / (S,S)-butanediol dehydrogenase / diacetyl reductase: AOT82_1902.

Compounds on the reference map, across all species
Pyruvate; Acetyl-CoA; L-Glutamate; 2-Oxoglutarate; Succinate; Succinyl-CoA; Fumarate; Methanol; Butanoyl-CoA; Acetoacetate; Acetone; Succinate semialdehyde; Butanoic acid; Acetoacetyl-CoA; 4-Aminobutanoate; (S)-3-Hydroxy-3-methylglutaryl-CoA; (R)-Malate; Diacetyl; (R)-Acetoin; Crotonoyl-CoA; 4-Hydroxybutanoic acid; (R)-3-Hydroxybutanoate; (S)-3-Hydroxybutanoyl-CoA; Maleic acid; Butanal; (S)-Acetoin; Propan-2-ol; Vinylacetyl-CoA; Glutaconyl-1-CoA; Butanoylphosphate; 2-Hydroxyglutarate; (R,R)-Butane-2,3-diol; (S,S)-Butane-2,3-diol; 2-Hydroxyglutaryl-CoA; (R)-3-Hydroxybutanoyl-CoA; (R)-3-((R)-3-Hydroxybutanoyloxy)butanoate; (S)-2-Acetolactate; 1-Butanol; Poly-beta-hydroxybutyrate; 3-Butynoate; 3-Butyn-1-al; 3-Butyn-1-ol; 4-Hydroxybutyryl-CoA; Methyl acetate; meso-2,3-Butanediol; Propane; Butane

Related pathways
Glycolysis / Gluconeogenesis; Citrate cycle (TCA cycle); Alanine, aspartate and glutamate metabolism; Arginine and proline metabolism; Pyruvate metabolism; Vitamin B6 metabolism
